One subsystem of Path2Models BMID000000140551, a genome-scale metabolic model of Thermus scotoductus (strain ATCC 700910 / SA-01): 14 reactions and 9 genes.
The model assigns no subsystems; reactions are grouped by the KEGG pathway of their KEGG reaction, so a group may be only a fragment of its pathway. Arrows are two-way because the pipeline did not curate directions.

reaction | equation | compartment | EC | gene rule | PMID
Biotinyl-5'-AMP:apo-[carboxylase] ligase (AMP-forming) | H(+) + AMP + Holo-[carboxylase] <=> biotinyl-5'-AMP + Apo-[carboxylase] | intracellular | 6.3.4.10, 6.3.4.11, 6.3.4.15, 6.3.4.9 | TSC_c02430 | -
biotin:CoA ligase (AMP-forming) | H(+) + ATP + biotin <=> diphosphate(3-) + biotinyl-5'-AMP | intracellular | 6.2.1.11, 6.3.4.10, 6.3.4.11, 6.3.4.15, 6.3.4.9 | TSC_c02430 | -
6-Carboxyhyxanoate:CoA ligase (AMP-forming) | diphosphate(3-) + AMP + pimeloyl-CoA(5-) <=> CoA + pimelate(2-) + ATP | intracellular | 6.2.1.14 | MetaCyc_GCD4_88_MONOMER | -
3-hydroxyglutaryl-[acp]-methyl-ester:NADP+ oxidoreductase | H(+) + NADPH + 3-Ketoglutaryl-[acp] methyl ester <=> NADP(+) + 3-Hydroxyglutaryl-[acp] methyl ester | intracellular | 1.1.1.100 | TSC_c05850 or TSC_c14740 | -
3-hydroxyglutaryl-[acp]-methyl-ester hydro-lyase | H2O + Enoylglutaryl-[acp] methyl ester <=> 3-Hydroxyglutaryl-[acp] methyl ester | intracellular | 4.2.1.59 | TSC_c04200 | -
glutaryl-[acp]-methyl-ester:NADP+ oxidoreductase | H(+) + NADPH + Enoylglutaryl-[acp] methyl ester <=> NADP(+) + Glutaryl-[acp] methyl ester | intracellular | 1.3.1.10 | TSC_c24440 | -
glutaryl-[acp]-methyl-ester:malonyl-[acyl-carrier protein] C-acyltransferase (decarboxylating) | CO(2) + holo-[acyl-carrier protein] + 3-Ketopimeloyl-[acp] methyl ester <=> carboxyacetyl-[acyl-carrier protein] + Glutaryl-[acp] methyl ester | intracellular | 2.3.1.179, 2.3.1.41 | TSC_c05830 | -
malonyl-[acyl-carrier protein]-methyl-ester:malonyl-[acyl-carrier protein] C-acyltransferase | CO(2) + holo-[acyl-carrier protein] + 3-Ketoglutaryl-[acp] methyl ester <=> carboxyacetyl-[acyl-carrier protein] + Malonyl-[acp] methyl ester | intracellular | 2.3.1.179, 2.3.1.41 | TSC_c05830 | -
3-hydroxypimeloyl-[acp]-methyl-ester:NADP+ oxidoreductase | H(+) + NADPH + 3-Ketopimeloyl-[acp] methyl ester <=> NADP(+) + 3-Hydroxypimeloyl-[acp] methyl ester | intracellular | 1.1.1.100 | TSC_c05850 or TSC_c14740 | -
3-hydroxypimeloyl-[acp]-methyl-ester hydro-lyase | H2O + Enoylpimeloyl-[acp] methyl ester <=> 3-Hydroxypimeloyl-[acp] methyl ester | intracellular | 4.2.1.59 | TSC_c04200 | -
pimelyl-[acyl-carrier protein]-methyl-ester:NADP+ oxidoreductase | H(+) + NADPH + Enoylpimeloyl-[acp] methyl ester <=> Pimelyl-[acyl-carrier protein] methyl ester + NADP(+) | intracellular | 1.3.1.10 | TSC_c24440 | -
7,8-Diaminononanoate:carbon-dioxide cyclo-ligase | 3 H(+) + dethiobiotin(1-) + ADP + phosphate <=> 7,8-diaminononanoate cation + CO(2) + ATP | intracellular | 6.3.3.3 | MetaCyc_GCD4_1290_MONOMER | -
6-Carboxyhexanoyl-CoA:L-alanine C-carboxyhexanoyltransferase (decarboxylating) | H(+) + L-alanine zwitterion + pimeloyl-CoA(5-) <=> 8-amino-7-oxononanoic acid zwitterion + CoA + CO(2) | intracellular | 2.3.1.47 | MetaCyc_GCD4_2268_MONOMER | -
S-Adenosyl-L-methionine:8-amino-7-oxononanoate aminotransferase | 8-amino-7-oxononanoic acid zwitterion + S-adenosyl-L-methionine <=> 7,8-diaminononanoate cation + S-adenosyl-4-methylthio-2-oxobutanoate | intracellular | 2.6.1.62 | MetaCyc_GCD4_1290_MONOMER | -

Subsystem: Biotin metabolism